Brevundimonas-naejangsanensis (paromita98/RECONSTRUCTION-OF-GENOME-SCALE-METABOLIC-MODEL): glucosinolate biosynthesis from pentahomomethionine
Organism: Brevundimonas naejangsanensis
7 reactions and 6 genes.

- H2O + L-Cysteine → H+ + Pyruvate + NH3 + H2S in the cytosol. L-Cysteine hydrogen-sulfide-lyase (deaminating; pyruvate-forming) (EC 4.4.1.1, 4.2.1.15), encoded by NZ_CP032707_1_117154_118422 or NZ_CP032707_1_2207085_2208209 or NZ_CP032707_1_2831237_2832364 or NZ_CP032707_1_457311_458441 or NZ_CP032707_1_954593_955837.
- H2O + L-Cystine ⇌ Pyruvate + NH3 + Thiocysteine in the cytosol. L-Cystine L-Cysteine-lyase (deaminating) (EC 4.4.1.1, 4.2.1.15), encoded by NZ_CP032707_1_117154_118422 or NZ_CP032707_1_2207085_2208209 or NZ_CP032707_1_2831237_2832364 or NZ_CP032707_1_457311_458441 or NZ_CP032707_1_954593_955837.
- H2O + Cystathionine → Pyruvate + NH3 + Homocysteine in the cytosol. Cystathionine L-homocysteine-lyase (deaminating) (EC 4.4.1.13, 4.4.1.6, 4.4.1.8), encoded by NZ_CP032707_1_2831285_2832376.
- H2O + Selenocystathionine → Pyruvate + NH3 + Selenohomocysteine in the cytosol. Selenocystathionine L-homocysteine-lyase (deaminating) (EC 4.4.1.13, 4.4.1.6, 4.4.1.8), encoded by NZ_CP032707_1_2831285_2832376.
- H2O + H+ + S-Alkyl-L-cysteine → Pyruvate + NH3 + Alkyl thiol in the cytosol. S-Alkyl-L-cysteine alkylthiol-lyase (deaminating) (EC 4.4.1.13, 4.4.1.6, 4.4.1.8), encoded by NZ_CP032707_1_2831285_2832376.
- H2O + H+ + S-Aryl-L-cysteine → Pyruvate + NH3 + RSH in the cytosol. RS-CH2-CH(NH3+)COO- thiol-lyase (deaminating) (EC 4.4.1.13, 4.4.1.6, 4.4.1.8), encoded by NZ_CP032707_1_2831285_2832376.
- H2O + (2R)-2-azaniumyl-4-{[(2R)-2-azaniumyl-2-carboxylatoethyl]sulfanyl}butanoate → Pyruvate + NH3 + Homocysteine in the cytosol. L-cystathionine L-homocysteine-lyase (deaminating; pyruvate-forming) (EC 4.4.1.13, 4.4.1.6, 4.4.1.8), encoded by NZ_CP032707_1_2831285_2832376.

Genes: NZ_CP032707_1_117154_118422, NZ_CP032707_1_2207085_2208209, NZ_CP032707_1_2831237_2832364, NZ_CP032707_1_457311_458441, NZ_CP032707_1_954593_955837, NZ_CP032707_1_2831285_2832376